Valine, leucine and isoleucine biosynthesis in Prochlorococcus marinus subsp. pastoris str. CCMP1986
Subsystem of Model Exported from COBRA Toolbox (segrelab/Prochlorococcus_Model), a genome-scale metabolic model of Prochlorococcus marinus subsp. pastoris str. CCMP1986. It holds 16 reactions and 8 genes.

reaction | equation | compartment | EC | gene rule | PMID
R04001: 3-Isopropylmalate hydro-lyase | (2R_3S)-3-Isopropylmalate ⇌ H2O + 2-Isopropylmaleate | cytoplasm | - | COBRAProtein103 [PMM0255] and COBRAProtein104 [PMM0256] | -
R03968: 2-Isopropylmalate hydro-lyase | alpha-Isopropylmalate ⇌ H2O + 2-Isopropylmaleate | cytoplasm | - | COBRAProtein103 [PMM0255] and COBRAProtein104 [PMM0256] | -
R04426: (2R,3S)-3-isopropylmalate:NAD+ oxidoreductase | NAD+ + (2R_3S)-3-Isopropylmalate → NADH + H+ + (2S)-2-Isopropyl-3-oxosuccinate | cytoplasm | - | COBRAProtein293 [PMM0786] | -
R01652: Spontaneous | (2S)-2-Isopropyl-3-oxosuccinate → CO2 + 4-Methyl-2-oxopentanoate | cytoplasm | - | - | -
R04440: (R)-2,3-Dihydroxy-3-methylbutanoate:NADP+ oxidoreductase (isomerizing) | NADP+ + (R)-2_3-Dihydroxy-3-methylbutanoate ⇌ NADPH + H+ + 3-Hydroxy-3-methyl-2-oxobutanoic acid | cytoplasm | - | COBRAProtein444 [PMM1315] | -
R05071: (S)-2-Acetolactate methylmutase | (S)-2-Acetolactate ⇌ 3-Hydroxy-3-methyl-2-oxobutanoic acid | cytoplasm | - | COBRAProtein444 [PMM1315] | -
R04441: (R)-2,3-Dihydroxy-3-methylbutanoate hydro-lyase | (R)-2_3-Dihydroxy-3-methylbutanoate → H2O + 3-Methyl-2-oxobutanoic acid | cytoplasm | - | COBRAProtein286 [PMM0774] | -
R01213: acetyl-CoA:3-methyl-2-oxobutanoate C-acetyltransferase | H2O + 3-Methyl-2-oxobutanoic acid + Acetyl_CoA → CoA + alpha-Isopropylmalate | cytoplasm | - | COBRAProtein372 [PMM1066] | -
R05068: (R)-2,3-Dihydroxy-3-methylpentanoate:NADP+ oxidoreductase | NADP+ + (R)-2_3-Dihydroxy-3-methylpentanoate ⇌ NADPH + H+ + (R)-3-Hydroxy-3-methyl-2-oxopentanoate | cytoplasm | - | COBRAProtein444 [PMM1315] | -
R05069: (S)-2-Aceto-2-hydroxybutanoate:NADP+ oxidoreductase | (S)-2-Aceto-2-hydroxybutanoate ⇌ (R)-3-Hydroxy-3-methyl-2-oxopentanoate | cytoplasm | - | COBRAProtein444 [PMM1315] | -
R05070: (R)-2,3-Dihydroxy-3-methylpentanoate hydro-lyase | (R)-2_3-Dihydroxy-3-methylpentanoate → H2O + (S)-3-Methyl-2-oxopentanoic acid | cytoplasm | - | COBRAProtein286 [PMM0774] | -
R07399: (R)-citramalate synthase | H2O + Pyruvate + Acetyl_CoA → CoA + (R)-2-Methylmalate | cytoplasm | - | - | -
R03896: (R)-2-Methylmalate hydro-lyase | (R)-2-Methylmalate → H2O + 2-Methylmaleate | cytoplasm | - | COBRAProtein103 [PMM0255] and COBRAProtein104 [PMM0256] | -
R03898: 2-methylmaleate hydratase | H2O + 2-Methylmaleate → D-erythro-3-Methylmalate | cytoplasm | - | COBRAProtein103 [PMM0255] and COBRAProtein104 [PMM0256] | -
R00994: (2R,3S)-3-methylmalate:NAD+ oxidoreductase | NAD+ + D-erythro-3-Methylmalate → NADH + CO2 + H+ + 2-Oxobutanoate | cytoplasm | - | COBRAProtein293 [PMM0786] | -
R08648: pyruvate:2-oxobutanoate acetaldehydetransferase | Pyruvate + 2-Oxobutanoate → CO2 + (S)-2-Aceto-2-hydroxybutanoate | cytoplasm | - | COBRAProtein202 [PMM0526] and COBRAProtein399 [PMM1154] | -